Transport, Inner Membrane in an organism or community that the file does not name (part 2 of 2)
Subsystem of SRR9205712.asm1 (Gibbons-Lab/2021_microbiome_course_data), a genome-scale metabolic model of an organism or community that the file does not name. It holds 226 reactions and 83 genes.
The model file names no subsystems; reactions are grouped by the subsystem or pathway that their identifiers have in BiGG, VMH, KEGG or MetaCyc, so a group may be only a fragment of its pathway.

123. Nitrate transport in via proton symport (periplasm) (NO3t2pp)
   H+ [periplasm] + Nitrate [periplasm] => H+ [cytosol] + Nitrate [cytosol]
   Genes: k141_35_181

124. Phosphatidate transport via ABC system (n-C12:0, periplasm) (PA120abcpp)
   ATP [cytosol] + H2O [cytosol] + 1,2-didodecanoyl-sn-glycerol 3-phosphate [cytosol] => ADP [cytosol] + H+ [cytosol] + 1,2-didodecanoyl-sn-glycerol 3-phosphate [periplasm] + Phosphate [cytosol]
   Genes: k141_87_45

125. Phosphatidate transport via ABC system (n-C14:0, periplasm) (PA140abcpp)
   ATP [cytosol] + H2O [cytosol] + 1,2-ditetradecanoyl-sn-glycerol 3-phosphate [cytosol] => ADP [cytosol] + H+ [cytosol] + 1,2-ditetradecanoyl-sn-glycerol 3-phosphate [periplasm] + Phosphate [cytosol]
   Genes: k141_87_45

126. Phosphatidate transport via ABC system (n-C14:1, periplasm) (PA141abcpp)
   ATP [cytosol] + H2O [cytosol] + 1,2-ditetradec-7-enoyl-sn-glycerol 3-phosphate [cytosol] => ADP [cytosol] + H+ [cytosol] + 1,2-ditetradec-7-enoyl-sn-glycerol 3-phosphate [periplasm] + Phosphate [cytosol]
   Genes: k141_87_45

127. Phosphatidate transport via ABC system (n-C16:0, periplasm) (PA160abcpp)
   ATP [cytosol] + H2O [cytosol] + 1,2-dihexadecanoyl-sn-glycerol 3-phosphate [cytosol] => ADP [cytosol] + H+ [cytosol] + 1,2-dihexadecanoyl-sn-glycerol 3-phosphate [periplasm] + Phosphate [cytosol]
   Genes: k141_87_45

128. Phosphatidate transport via ABC system (n-C16:1, periplasm) (PA161abcpp)
   ATP [cytosol] + H2O [cytosol] + 1,2-dihexadec-9-enoyl-sn-glycerol 3-phosphate [cytosol] => ADP [cytosol] + H+ [cytosol] + 1,2-dihexadec-9-enoyl-sn-glycerol 3-phosphate [periplasm] + Phosphate [cytosol]
   Genes: k141_87_45

129. Phosphatidate transport via ABC system (n-C18:0, periplasm) (PA180abcpp)
   ATP [cytosol] + H2O [cytosol] + 1,2-dioctadecanoyl-sn-glycerol 3-phosphate [cytosol] => ADP [cytosol] + H+ [cytosol] + 1,2-dioctadecanoyl-sn-glycerol 3-phosphate [periplasm] + Phosphate [cytosol]
   Genes: k141_87_45

130. Phosphatidate transport via ABC system (n-C18:1, periplasm) (PA181abcpp)
   ATP [cytosol] + H2O [cytosol] + 1,2-dioctadec-11-enoyl-sn-glycerol 3-phosphate [cytosol] => ADP [cytosol] + H+ [cytosol] + 1,2-dioctadec-11-enoyl-sn-glycerol 3-phosphate [periplasm] + Phosphate [cytosol]
   Genes: k141_87_45

131. Phosphatidylethanolamine transport via ABC system (n-C12:0, periplasm) (PE120abcpp)
   ATP [cytosol] + H2O [cytosol] + Phosphatidylethanolamine (didodecanoyl, n-C12:0) [cytosol] => ADP [cytosol] + H+ [cytosol] + Phosphatidylethanolamine (didodecanoyl, n-C12:0) [periplasm] + Phosphate [cytosol]
   Genes: k141_87_45

132. Phosphatidylethanolamine transport via ABC system (n-C14:0, periplasm) (PE140abcpp)
   ATP [cytosol] + H2O [cytosol] + Phosphatidylethanolamine (ditetradecanoyl, n-C14:0) [cytosol] => ADP [cytosol] + H+ [cytosol] + Phosphatidylethanolamine (ditetradecanoyl, n-C14:0) [periplasm] + Phosphate [cytosol]
   Genes: k141_87_45

133. Phosphatidylethanolamine transport via ABC system (n-C14:1, periplasm) (PE141abcpp)
   ATP [cytosol] + H2O [cytosol] + Phosphatidylethanolamine (ditetradec-7-enoyl, n-C14:1) [cytosol] => ADP [cytosol] + H+ [cytosol] + Phosphatidylethanolamine (ditetradec-7-enoyl, n-C14:1) [periplasm] + Phosphate [cytosol]
   Genes: k141_87_45

134. Phosphatidylethanolamine transport via ABC system (n-C16:1, periplasm) (PE161abcpp)
   ATP [cytosol] + H2O [cytosol] + Phosphatidylethanolamine (dihexadec-9enoyl, n-C16:1) [cytosol] => ADP [cytosol] + H+ [cytosol] + Phosphatidylethanolamine (dihexadec-9enoyl, n-C16:1) [periplasm] + Phosphate [cytosol]
   Genes: k141_87_45

135. Phosphatidylethanolamine transport via ABC system (n-C18:0, periplasm) (PE180abcpp)
   ATP [cytosol] + H2O [cytosol] + Phosphatidylethanolamine (dioctadecanoyl, n-C18:0) [cytosol] => ADP [cytosol] + H+ [cytosol] + Phosphatidylethanolamine (dioctadecanoyl, n-C18:0) [periplasm] + Phosphate [cytosol]
   Genes: k141_87_45

136. Phosphatidylethanolamine transport via ABC system (n-C18:1, periplasm) (PE181abcpp)
   ATP [cytosol] + H2O [cytosol] + Phosphatidylethanolamine (dioctadec-11-enoyl, n-C18:1) [cytosol] => ADP [cytosol] + H+ [cytosol] + Phosphatidylethanolamine (dioctadec-11-enoyl, n-C18:1) [periplasm] + Phosphate [cytosol]
   Genes: k141_87_45

137. Phosphatidylglycerol transport via ABC system (n-C12:0, periplasm) (PG120abcpp)
   ATP [cytosol] + H2O [cytosol] + Phosphatidylglycerol (didodecanoyl, n-C12:0) [cytosol] => ADP [cytosol] + H+ [cytosol] + Phosphatidylglycerol (didodecanoyl, n-C12:0) [periplasm] + Phosphate [cytosol]
   Genes: k141_87_45

138. Phosphatidylglycerol transport via ABC system (n-C14:0, periplasm) (PG140abcpp)
   ATP [cytosol] + H2O [cytosol] + Phosphatidylglycerol (ditetradecanoyl, n-C14:0) [cytosol] => ADP [cytosol] + H+ [cytosol] + Phosphatidylglycerol (ditetradecanoyl, n-C14:0) [periplasm] + Phosphate [cytosol]
   Genes: k141_87_45

139. Phosphatidylglycerol transport via ABC system (n-C14:1, periplasm) (PG141abcpp)
   ATP [cytosol] + H2O [cytosol] + Phosphatidylglycerol (ditetradec-7-enoyl, n-C14:1) [cytosol] => ADP [cytosol] + H+ [cytosol] + Phosphatidylglycerol (ditetradec-7-enoyl, n-C14:1) [periplasm] + Phosphate [cytosol]
   Genes: k141_87_45

140. Phosphatidylglycerol transport via ABC system (n-C16:0, periplasm) (PG160abcpp)
   ATP [cytosol] + H2O [cytosol] + Phosphatidylglycerol (dihexadecanoyl, n-C16:0) [cytosol] => ADP [cytosol] + H+ [cytosol] + Phosphatidylglycerol (dihexadecanoyl, n-C16:0) [periplasm] + Phosphate [cytosol]
   Genes: k141_87_45

141. Phosphatidylglycerol transport via ABC system (n-C16:1, periplasm) (PG161abcpp)
   ATP [cytosol] + H2O [cytosol] + Phosphatidylglycerol (dihexadec-9-enoyl, n-C16:1) [cytosol] => ADP [cytosol] + H+ [cytosol] + Phosphatidylglycerol (dihexadec-9-enoyl, n-C16:1) [periplasm] + Phosphate [cytosol]
   Genes: k141_87_45

142. Phosphatidylglycerol transport via ABC system (n-C18:0, periplasm) (PG180abcpp)
   ATP [cytosol] + H2O [cytosol] + Phosphatidylglycerol (dioctadecanoyl, n-C18:0) [cytosol] => ADP [cytosol] + H+ [cytosol] + Phosphatidylglycerol (dioctadecanoyl, n-C18:0) [periplasm] + Phosphate [cytosol]
   Genes: k141_87_45

143. Phosphatidylglycerol transport via ABC system (n-C18:1, periplasm) (PG181abcpp)
   ATP [cytosol] + H2O [cytosol] + Phosphatidylglycerol (dioctadec-11-enoyl, n-C18:1) [cytosol] => ADP [cytosol] + H+ [cytosol] + Phosphatidylglycerol (dioctadec-11-enoyl, n-C18:1) [periplasm] + Phosphate [cytosol]
   Genes: k141_87_45

144. Phosphatidylglycerophosphate transport via ABC system (n-C12:0, periplasm) (PGP120abcpp)
   ATP [cytosol] + H2O [cytosol] + Phosphatidylglycerophosphate (didodecanoyl, n-C12:0) [cytosol] => ADP [cytosol] + H+ [cytosol] + Phosphatidylglycerophosphate (didodecanoyl, n-C12:0) [periplasm] + Phosphate [cytosol]
   Genes: k141_87_45

145. Phosphatidylglycerophosphate transport via ABC system (n-C14:0, periplasm) (PGP140abcpp)
   ATP [cytosol] + H2O [cytosol] + Phosphatidylglycerophosphate (ditetradecanoyl, n-C14:0) [cytosol] => ADP [cytosol] + H+ [cytosol] + Phosphatidylglycerophosphate (ditetradecanoyl, n-C14:0) [periplasm] + Phosphate [cytosol]
   Genes: k141_87_45

146. Phosphatidylglycerophosphate transport via ABC system (n-C14:1, periplasm) (PGP141abcpp)
   ATP [cytosol] + H2O [cytosol] + Phosphatidylglycerophosphate (ditetradec-7-enoyl, n-C14:1) [cytosol] => ADP [cytosol] + H+ [cytosol] + Phosphatidylglycerophosphate (ditetradec-7-enoyl, n-C14:1) [periplasm] + Phosphate [cytosol]
   Genes: k141_87_45

147. Phosphatidylglycerophosphate transport via ABC system (n-C16:0, periplasm) (PGP160abcpp)
   ATP [cytosol] + H2O [cytosol] + Phosphatidylglycerophosphate (dihexadecanoyl, n-C16:0) [cytosol] => ADP [cytosol] + H+ [cytosol] + Phosphatidylglycerophosphate (dihexadecanoyl, n-C16:0) [periplasm] + Phosphate [cytosol]
   Genes: k141_87_45

148. Phosphatidylglycerophosphate transport via ABC system (n-C16:1, periplasm) (PGP161abcpp)
   ATP [cytosol] + H2O [cytosol] + Phosphatidylglycerophosphate (dihexadec-9-enoyl, n-C16:1) [cytosol] => ADP [cytosol] + H+ [cytosol] + Phosphatidylglycerophosphate (dihexadec-9-enoyl, n-C16:1) [periplasm] + Phosphate [cytosol]
   Genes: k141_87_45

149. Phosphatidylglycerophosphate transport via ABC system (n-C18:0, periplasm) (PGP180abcpp)
   ATP [cytosol] + H2O [cytosol] + Phosphatidylglycerophosphate (dioctadecanoyl, n-C18:0) [cytosol] => ADP [cytosol] + H+ [cytosol] + Phosphatidylglycerophosphate (dioctadecanoyl, n-C18:0) [periplasm] + Phosphate [cytosol]
   Genes: k141_87_45

150. Phosphatidylglycerophosphate transport via ABC system (n-C18:1, periplasm) (PGP181abcpp)
   ATP [cytosol] + H2O [cytosol] + Phosphatidylglycerophosphate (dioctadec-11-enoyl, n-C18:1) [cytosol] => ADP [cytosol] + H+ [cytosol] + Phosphatidylglycerophosphate (dioctadec-11-enoyl, n-C18:1) [periplasm] + Phosphate [cytosol]
   Genes: k141_87_45

151. Phosphate transport in via three Na+ symporter (periplasm) (PIt7ipp)
   3 Sodium [periplasm] + Phosphate [periplasm] => 3 Sodium [cytosol] + Phosphate [cytosol]
   Genes: k141_3_63

152. Inorganic diphosphatase (one proton translocation) (periplasm) (PPA_1pp), EC 3.6.1.1
   H2O [cytosol] + Diphosphate [cytosol] => H+ [periplasm] + 2 Phosphate [cytosol]
   Genes: k141_87_75

153. L-Prolinylglycine (Pro-Gly) transport via ABC system (periplasm) (PROGLYabcpp)
   ATP [cytosol] + H2O [cytosol] + L-Prolinylglycine [periplasm] => ADP [cytosol] + H+ [cytosol] + Phosphate [cytosol] + L-Prolinylglycine [cytosol]
   Genes: k141_112_20

154. L-proline transport via ABC system (periplasm) (PROabcpp)
   ATP [cytosol] + H2O [cytosol] + L-Proline [periplasm] => ADP [cytosol] + H+ [cytosol] + Phosphate [cytosol] + L-Proline [cytosol]
   Genes: k141_19_3 or k141_3_37 or k141_88_13 or (k141_88_13 and k141_88_14)

155. Putrescine transport via ABC system (periplasm) (PTRCabcpp), EC 3.6.3.31
   ATP [cytosol] + H2O [cytosol] + Putrescine [periplasm] => ADP [cytosol] + H+ [cytosol] + Phosphate [cytosol] + Putrescine [cytosol]
   Genes: k141_68_11 or k141_68_13 or (k141_5_222 and k141_68_13) or (k141_68_11 and k141_68_12) or (k141_68_11 and k141_68_13) or (k141_5_222 and k141_68_12 and k141_68_13) or (k141_68_11 and k141_68_12 and k141_68_13) or (k141_68_12 and k141_68_13 and k141_87_69)

156. P methyltoluene passive diffusion (P_XYLtpp)
   P-methyltoluene [periplasm] => P-methyltoluene [cytosol]

157. R 3 Hydroxy acid transport diffusion C50   periplasm (RHA50tpp)
   3 Hydroxypentanoic acid [periplasm] <=> 3 Hydroxypentanoic acid [cytosol]

158. R 3 Hydroxy acid transport diffusion C70   periplasm (RHA70tpp)
   3 hydroxyheptanoic acid [periplasm] <=> 3 hydroxyheptanoic acid [cytosol]

159. R 3 Hydroxyphenyl acid transport diffusion C100   periplasm (RHAP100tpp)
   3 Hydroxy 10 phenyldecanoic acid [periplasm] <=> 3 Hydroxy 10 phenyldecanoic acid [cytosol]

160. R 3 Hydroxyphenyl acid transport diffusion C50   periplasm (RHAP50tpp)
   3 Hydroxy 5 phenylpentanoic acic [periplasm] <=> 3 Hydroxy 5 phenylpentanoic acic [cytosol]

161. R 3 Hydroxyphenyl acid transport diffusion C60   periplasm (RHAP60tpp)
   3 Hydroxy 6 phenylhexanoic acid [periplasm] <=> 3 Hydroxy 6 phenylhexanoic acid [cytosol]

162. R 3 Hydroxyphenyl acid transport diffusion C70   periplasm (RHAP70tpp)
   3 Hydroxy 7 phenylheptanoic acid [periplasm] <=> 3 Hydroxy 7 phenylheptanoic acid [cytosol]

163. R 3 Hydroxyphenyl acid transport diffusion C80   periplasm (RHAP80tpp)
   3 Hydroxy 8 phenyloctanoic acid [periplasm] <=> 3 Hydroxy 8 phenyloctanoic acid [cytosol]

164. R 3 Hydroxyphenyl acid transport diffusion C90   periplasm (RHAP90tpp)
   3 Hydroxy 9 phenylnonanoic acid [periplasm] <=> 3 Hydroxy 9 phenylnonanoic acid [cytosol]

165. D-ribose transport via ABC system (periplasm) (RIBabcpp), EC 3.6.3.17
   ATP [cytosol] + H2O [cytosol] + D-Ribose [periplasm] => ADP [cytosol] + H+ [cytosol] + Phosphate [cytosol] + D-Ribose [cytosol]
   Genes: k141_20_214 or k141_57_93

166. L-rhamnose transport via proton symport (periplasm) (RMNtpp)
   H+ [periplasm] + L-Rhamnose [periplasm] => H+ [cytosol] + L-Rhamnose [cytosol]
   Genes: k141_51_285

167. Salmochelin S4 transport via ABC system periplasm (SALCHS4abcpp)
   ATP [cytosol] + H2O [cytosol] + Salmochelin-S4 [cytosol] => ADP [cytosol] + H+ [cytosol] + Phosphate [cytosol] + Salmochelin-S4 [periplasm]
   Genes: k141_87_45

168. Sulfite transport via ABC system (periplasm) (SO3abcpp)
   ATP [cytosol] + H2O [cytosol] + Sulfite [periplasm] => ADP [cytosol] + H+ [cytosol] + Phosphate [cytosol] + Sulfite [cytosol]
   Genes: k141_50_8 or k141_5_222

169. Sulfate transport via sodium symport (SO4t4pp_1)
   Sodium [periplasm] + Sulfate [periplasm] => Sodium [cytosol] + Sulfate [cytosol]
   Genes: k141_68_93

170. Sucrose transport via PEP:Pyr  (periplasm) (SUCptspp)
   Phosphoenolpyruvate [cytosol] + Sucrose [periplasm] => Pyruvate [cytosol] + Sucrose 6-phosphate [cytosol]
   Genes: k141_20_117

171. D-tartrate transport via proton symport (3 H) (periplasm) (TARTt2_3pp)
   3 H+ [periplasm] + D-tartrate [periplasm] => 3 H+ [cytosol] + D-tartrate [cytosol]
   Genes: k141_3_466

172. Thymidine transport in via proton symport (periplasm) (THMDt2pp)
   H+ [periplasm] + Thymidine [periplasm] => H+ [cytosol] + Thymidine [cytosol]
   Genes: k141_54_62

173. L-threonine transport via ABC system (periplasm) (THRabcpp)
   ATP [cytosol] + H2O [cytosol] + L-Threonine [periplasm] => ADP [cytosol] + H+ [cytosol] + Phosphate [cytosol] + L-Threonine [cytosol]
   Genes: k141_50_6 or (k141_20_214 and k141_50_6)

174. Trinitrotoluene transport via diffusion  periplasm to cytosol  irreversible (TNTtpp)
   2 4 6 Trinitrotoluene [periplasm] => 2 4 6 Trinitrotoluene [cytosol]

175. Toluene transport via diffusion (TOLtpp)
   Toluene [periplasm] => Toluene [cytosol]

176. Trehalose transport via PEP:Pyr PTS (periplasm) (TREptspp), EC 2.7.1.69
   Phosphoenolpyruvate [cytosol] + Trehalose [periplasm] => Pyruvate [cytosol] + Alpha,alpha'-Trehalose 6-phosphate [cytosol]
   Genes: k141_20_117

177. Tetracycline transport (TTRCYCt2pp)
   H+ [periplasm] + Tetracycline [periplasm] => H+ [cytosol] + Tetracycline [cytosol]

178. Uracil transport in via proton symport (periplasm) (URAt2pp)
   H+ [periplasm] + Uracil [periplasm] => H+ [cytosol] + Uracil [cytosol]
   Genes: k141_12_70 or k141_20_87

179. Urea transport via facilitate diffusion (periplasm) (UREAtpp)
   Urea [periplasm] <=> Urea [cytosol]
   Genes: k141_6_58

180. Uridine transport in via proton symport (periplasm) (URIt2pp)
   H+ [periplasm] + Uridine [periplasm] => H+ [cytosol] + Uridine [cytosol]
   Genes: k141_54_62

181. L-valine transport via ABC system (periplasm) (VALabcpp)
   ATP [cytosol] + H2O [cytosol] + L-Valine [periplasm] => ADP [cytosol] + H+ [cytosol] + Phosphate [cytosol] + L-Valine [cytosol]
   Genes: k141_128_83 or k141_3_37 or k141_50_6 or (k141_19_3 and k141_50_6) or (k141_20_214 and k141_50_6)

182. Xanthine transport in via proton symport (periplasm) (XANt2pp)
   H+ [periplasm] + Xanthine [periplasm] => H+ [cytosol] + Xanthine [cytosol]
   Genes: k141_12_70 or k141_20_87

183. Xanthosine transport via proton symport (periplasm) (XTSNt2rpp)
   H+ [periplasm] + Xanthosine [periplasm] => H+ [cytosol] + Xanthosine [cytosol]
   Genes: k141_54_62

184. D-xylose transport in via proton symport (periplasm) (XYLt2pp)
   H+ [periplasm] + D-Xylose [periplasm] => H+ [cytosol] + D-Xylose [cytosol]
   Genes: k141_103_111 or k141_112_143 or k141_3_220

185. 4-hydroxybenzoate transport out via antiporter (4HBZt3pp)
   4-Hydroxybenzoate [cytosol] + H+ [periplasm] => 4-Hydroxybenzoate [periplasm] + H+ [cytosol]
   Genes: k141_3_426

186. UHBZ1t LPAREN pp RPAREN (UHBZ1t_pp)
   4-Hydroxybenzoate [periplasm] + H+ [periplasm] => 4-Hydroxybenzoate [cytosol] + H+ [cytosol]

187. Autoinducer-2 ABC transporter (AI2abcpp)
   ATP [cytosol] + H2O [cytosol] + (2R,4S)-2-methyl-2,3,3,4-tetrahydroxytetrahydrofuran [periplasm] => ADP [cytosol] + H+ [cytosol] + (2R,4S)-2-methyl-2,3,3,4-tetrahydroxytetrahydrofuran [cytosol] + Phosphate [cytosol]
   Genes: k141_20_214

188. Quorum signal AI-2 exporter (AI2tpp)
   (2R,4S)-2-methyl-2,3,3,4-tetrahydroxytetrahydrofuran [cytosol] => (2R,4S)-2-methyl-2,3,3,4-tetrahydroxytetrahydrofuran [periplasm]

189. L-arabinose transport via proton symport (periplasm) (ARBt2rpp)
   L-Arabinose [periplasm] + H+ [periplasm] => L-Arabinose [cytosol] + H+ [cytosol]
   Genes: k141_103_111

190. L-arabinose transport via proton antiport (periplasm) (ARBt3ipp)
   L-Arabinose [cytosol] + H+ [periplasm] => L-Arabinose [periplasm] + H+ [cytosol]
   Genes: k141_90_168

191. Arsenate reversible transport via symport (periplasm) (ASO4rt2rpp)
   Arsenate [periplasm] + H+ [periplasm] => Arsenate [cytosol] + H+ [cytosol]
   Genes: k141_41_46

192. Arsenate transporter via sodium antiport (periplasm) (ASO4t4pp)
   Arsenate [cytosol] + Sodium [periplasm] => Arsenate [periplasm] + Sodium [cytosol]

193. Lysine/Cadaverine antiporter (periplasm) (CADVtpp)
   1,5-Diaminopentane [cytosol] + H+ [periplasm] + L-Lysine [periplasm] => 1,5-Diaminopentane [periplasm] + H+ [cytosol] + L-Lysine [cytosol]

194. L-lysine transport out via proton antiport (cytoplasm to periplasm) (LYSt3pp)
   H+ [periplasm] + L-Lysine [cytosol] => H+ [cytosol] + L-Lysine [periplasm]
   Genes: k141_20_42

195. Cadmium (Cd+2) transport out via proton antiport (periplasm) (CD2t4pp)
   Cadmium [cytosol] + H+ [periplasm] + Potassium [periplasm] => Cadmium [periplasm] + H+ [cytosol] + Potassium [cytosol]
   Genes: k141_35_76 or (k141_20_93 and k141_57_95)

196. Ammonium transport out via K+ antiport (periplasm) (NH4t4pp)
   Potassium [cytosol] + Ammonium [periplasm] => Potassium [periplasm] + Ammonium [cytosol]
   Genes: k141_68_100

197. Cobalt transport out via proton antiporter (periplasm) (COBALTt4pp)
   Co2+ [cytosol] + H+ [periplasm] + Potassium [periplasm] => Co2+ [periplasm] + H+ [cytosol] + Potassium [cytosol]
   Genes: k141_35_76 or (k141_20_93 and k141_57_95)

198. Iron(II) transport out via antiport (periplasm) (FE2t4pp)
   Fe2+ [cytosol] + H+ [periplasm] + Potassium [periplasm] => Fe2+ [periplasm] + H+ [cytosol] + Potassium [cytosol]
   Genes: k141_35_76 or (k141_20_93 and k141_57_95)

199. Iron (II) transport via ABC system (GTP) (periplasm) (FE2Gabcpp)
   Fe2+ [periplasm] + GTP [cytosol] + H2O [cytosol] => Fe2+ [cytosol] + GDP [cytosol] + H+ [cytosol] + Phosphate [cytosol]
   Genes: k141_128_149

200. H+/K+ gastric/non-gastric P-ATPase and ABC ATPase (periplasm) (HKtpp), EC 3.6.3.10, 3.6.3.12
   ATP [cytosol] + H2O [cytosol] + Potassium [periplasm] => ADP [cytosol] + H+ [periplasm] + Potassium [cytosol] + Phosphate [cytosol]
   Genes: k141_89_15 and k141_89_16 and k141_89_17

201. Nickel transport out via antiport (periplasm) (NI2t4pp)
   H+ [periplasm] + Potassium [periplasm] + Nickel [cytosol] => H+ [cytosol] + Potassium [cytosol] + Nickel [periplasm]
   Genes: k141_35_76 or (k141_20_93 and k141_57_95)

202. Zinc transport out via antiport (periplasm) (ZN2t4pp)
   H+ [periplasm] + Potassium [periplasm] + Zinc [cytosol] => H+ [cytosol] + Potassium [cytosol] + Zinc [periplasm]
   Genes: k141_35_76 or (k141_20_93 and k141_57_95)

203. D-carnitine transport via ABC system (periplasm) (CRNDabcpp)
   ATP [cytosol] + D-Carnitine [periplasm] + H2O [cytosol] => ADP [cytosol] + D-Carnitine [cytosol] + H+ [cytosol] + Phosphate [cytosol]
   Genes: k141_88_13 and k141_88_14

204. L-carnitine/D-carnitine antiporter (periplasm) (CRNt8pp)
   D-Carnitine [cytosol] + L-Carnitine [periplasm] => D-Carnitine [periplasm] + L-Carnitine [cytosol]

205. Chromate transport via ABC system (periplasm) (CRO4abcpp)
   ATP [cytosol] + Chromate [periplasm] + H2O [cytosol] => ADP [cytosol] + Chromate [cytosol] + H+ [cytosol] + Phosphate [cytosol]
   Genes: k141_50_8 or k141_5_222

206. Chromate transport out via proton antiport (cytoplasm to periplasm) (CRO4t3pp)
   Chromate [cytosol] + H+ [periplasm] => Chromate [periplasm] + H+ [cytosol]
   Genes: k141_128_10 and k141_3_416

207. L-cysteine export via ABC system (cytoplasm to periplasm) (CYSabc2pp), EC 3.6.3.21
   ATP [cytosol] + L-Cysteine [cytosol] + H2O [cytosol] => ADP [cytosol] + L-Cysteine [periplasm] + H+ [cytosol] + Phosphate [cytosol]
   Genes: k141_49_19 or k141_68_61

208. L-cysteine uptake via ABC system (periplasm) (CYSabcpp), EC 3.6.3.21
   ATP [cytosol] + L-Cysteine [periplasm] + H2O [cytosol] => ADP [cytosol] + L-Cysteine [cytosol] + H+ [cytosol] + Phosphate [cytosol]
   Genes: k141_87_69

209. D-arabinose transport via proton symport (periplasm) (DARBt2rpp)
   D Arabinose [periplasm] + H+ [periplasm] => D Arabinose [cytosol] + H+ [cytosol]
   Genes: k141_103_111

210. D-arabinose transport via proton antiport (periplasm) (DARBt3ipp)
   D Arabinose [cytosol] + H+ [periplasm] => D Arabinose [periplasm] + H+ [cytosol]
   Genes: k141_90_168

211. Glycine betaine transport via ABC system (periplasm) (GLYBabcpp)
   ATP [cytosol] + Glycine betaine [periplasm] + H2O [cytosol] => ADP [cytosol] + Glycine betaine [cytosol] + H+ [cytosol] + Phosphate [cytosol]
   Genes: k141_88_13 or (k141_88_13 and k141_88_14) or (k141_88_13 and k141_88_14 and k141_88_15)

212. Glycine betaine transport via proton antiport (periplasm) (GLYBt3pp)
   Glycine betaine [cytosol] + H+ [periplasm] => Glycine betaine [periplasm] + H+ [cytosol]

213. Glycine transport in via sodium symport (periplasm) (GLYt4pp)
   Glycine [periplasm] + Sodium [periplasm] => Glycine [cytosol] + Sodium [cytosol]
   Genes: k141_12_67

214. Glycine transport via facillitated diffusion (GLYtpp)
   Glycine [cytosol] <=> Glycine [periplasm]
   Genes: k141_6_58

215. Guanosine transport in via proton symport (periplasm) (GSNt2pp)
   Guanosine [periplasm] + H+ [periplasm] => Guanosine [cytosol] + H+ [cytosol]
   Genes: k141_54_62

216. Guanosine transport out via proton antiport (periplasm) (GSNt3pp)
   Guanosine [cytosol] + H+ [periplasm] => Guanosine [periplasm] + H+ [cytosol]
   Genes: k141_77_89

217. Inosine transport in via proton symport (periplasm) (INSt2pp)
   H+ [periplasm] + Inosine [periplasm] => H+ [cytosol] + Inosine [cytosol]
   Genes: k141_54_62

218. Inosine transport out via proton antiport (perisplasm) (INSt3pp)
   H+ [periplasm] + Inosine [cytosol] => H+ [cytosol] + Inosine [periplasm]
   Genes: k141_77_89

219. Melibiose transport in via symport (periplasm) (MELIBt2pp)
   H+ [periplasm] + Melibiose [periplasm] => H+ [cytosol] + Melibiose [cytosol]
   Genes: k141_3_220

220. Melibiose transport in via antiport (periplasm) (MELIBt3ipp)
   H+ [periplasm] + Melibiose [cytosol] => H+ [cytosol] + Melibiose [periplasm]
   Genes: k141_90_168

221. Manganese transport in via permease (no H+) (MN2tipp)
   Manganese [cytosol] => Manganese [periplasm]
   Genes: k141_41_113

222. Manganese (Mn+2) transport in via proton symport (periplasm) (MNt2pp)
   H+ [periplasm] + Manganese [periplasm] => H+ [cytosol] + Manganese [cytosol]
   Genes: k141_20_133 or k141_90_24

223. Protoheme transport via ABC system  periplasm to cytosol (PHEME2abcpp)
   ATP [cytosol] + H2O [cytosol] + Protoheme [periplasm] => ADP [cytosol] + H+ [cytosol] + Protoheme [cytosol] + Phosphate [cytosol]
   Genes: k141_103_311 and k141_121_307

224. Protoheme transport via ABC system (periplasm) (PHEMEabcpp), EC 3.6.3.41
   ATP [cytosol] + H2O [cytosol] + Protoheme [cytosol] => ADP [cytosol] + H+ [cytosol] + Protoheme [periplasm] + Phosphate [cytosol]
   Genes: k141_128_83

225. Spermidine transport via ABC system (periplasm) (SPMDabcpp), EC 3.6.3.31
   ATP [cytosol] + H2O [cytosol] + Spermidine [periplasm] => ADP [cytosol] + H+ [cytosol] + Phosphate [cytosol] + Spermidine [cytosol]
   Genes: k141_68_11 or (k141_68_11 and k141_68_12) or (k141_68_11 and k141_68_12 and k141_68_13)

226. Spermidine transport out via proton antiport (periplasm) (SPMDt3pp)
   H+ [periplasm] + Spermidine [cytosol] => H+ [cytosol] + Spermidine [periplasm]